KBase model GCF_001484935.1: Amino sugar and nucleotide sugar metabolism
Organism: Acinetobacter johnsonii XBB1
6 reactions and 8 genes.
The model file names no subsystems; reactions are grouped by the subsystem or pathway that their identifiers have in BiGG, VMH, KEGG or MetaCyc, so a group may be only a fragment of its pathway.

1. UDP-N-acetylmuramate:NADP+ oxidoreductase, EC 1.1.1.158, 1.3.1.98
   NADP + UDP-MurNAc <-> NADPH + H+ + UDP-N-acetylglucosamine enolpyruvate  (cytosol)
   Genes: RZ95_RS07790
   KEGG R03192

2. Phosphoenolpyruvate:UDP-N-acetyl-D-glucosamine 1-carboxyvinyl-transferase, EC 2.5.1.7
   UDP-N-acetylglucosamine + Phosphoenolpyruvate <-> Phosphate + UDP-N-acetylglucosamine enolpyruvate  (cytosol)
   Genes: RZ95_RS13665
   KEGG R00660

3. Acetyl-CoA:D-glucosamine-1-phosphate N-acetyltransferase, EC 2.3.1.157
   Acetyl-CoA + D-Glucosamine1-phosphate -> CoA + H+ + N-Acetyl-D-glucosamine1-phosphate  (cytosol)
   Genes: RZ95_RS16475
   KEGG R05332

4. UTP:N-acetyl-alpha-D-glucosamine-1-phosphate uridylyltransferase, EC 2.7.7.23
   UTP + N-Acetyl-D-glucosamine1-phosphate <-> PPi + UDP-N-acetylglucosamine  (cytosol)
   Genes: RZ95_RS16475
   KEGG R00416

5. UDP-N-acetyl-D-glucosamine 4-epimerase, EC 5.1.3.2, 5.1.3.7
   UDP-N-acetylglucosamine <-> UDP-N-acetyl-D-galactosamine  (cytosol)
   Genes: RZ95_RS09160 and RZ95_RS16625 and RZ95_RS03535 and RZ95_RS16495
   KEGG R00418

6. D-Glucosamine 1-phosphate 1,6-phosphomutase, EC 5.4.2.10
   D-Glucosamine1-phosphate <-> D-Glucosamine phosphate  (cytosol)
   Genes: RZ95_RS00725
   KEGG R02060